# Cardiolipin Biosynthesis CL(18:1(11Z)/20:4(5Z,8Z,11Z,14Z)/20:4(5Z,8Z,11Z,14Z)/18:2(9Z,12Z)) (SMP0078936, PW079952)

Organism: Bos taurus
Category: Metabolite Pathway / Metabolic
Propagated by homology from SMP0028738

## Description
Cardiolipin (CL) is an important component of the inner mitochondrial membrane where it constitutes about 20% of the total lipid composition. It is essential for the optimal function of numerous enzymes that are involved in mitochondrial energy metabolism. (Wikipedia) Cardiolipin biosynthesis occurs mainly in the mitochondria, but there also exists an alternative synthesis route for CDP-diacylglycerol that takes place in the endoplasmic reticulum. This second route may supplement this pathway. All membrane-localized enzymes are coloured dark green in the image. First, dihydroxyacetone phosphate (or glycerone phosphate) from glycolysis is used by the cytosolic enzyme glycerol-3-phosphate dehydrogenase [NAD(+)] to synthesize sn-glycerol 3-phosphate. Second, the mitochondrial outer membrane enzyme glycerol-3-phosphate acyltransferase esterifies an acyl-group to the sn-1 position of sn-glycerol 3-phosphate to form 1-acyl-sn-glycerol 3-phosphate (lysophosphatidic acid or LPA). Third, the enzyme 1-acyl-sn-glycerol-3-phosphate acyltransferase converts LPA into phosphatidic acid (PA or 1,2-diacyl-sn-glycerol 3-phosphate) by esterifying an acyl-group to the sn-2 position of the glycerol backbone. PA is then transferred to the inner mitochondrial membrane to continue cardiolipin synthesis. Fourth, magnesium-dependent phosphatidate cytidylyltransferase catalyzes the conversion of PA into CDP-diacylglycerol. Fifth, CDP-diacylglycerol--glycerol-3-phosphate 3-phosphatidyltransferase synthesizes phosphatidylglycerophosphate (PGP). Sixth, phosphatidylglycerophosphatase and protein-tyrosine phosphatase dephosphorylates PGP to form phosphatidylglycerol (PG). Last, cardiolipin synthase catalyzes the synthesis of cardiolipin by transferring a phosphatidyl group from a second CDP-diacylglycerol to PG. It requires a divalent metal cation cofactor.

## Reactions and transport
1. NADH + Dihydroxyacetone phosphate + Hydrogen Ion => NAD + Glycerol 3-phosphate; catalysed by Glycerol-3-phosphate dehydrogenase [NAD(+)], cytoplasmic (GPD1)
2. Glycerol 3-phosphate + cis-Vaccenoyl-CoA => Coenzyme A + LPA(18:1(11Z)/0:0); catalysed by Dihydroxyacetone phosphate acyltransferase (GNPAT)
3. Arachidonyl-CoA + LPA(18:1(11Z)/0:0) => Coenzyme A + PA(18:1(11Z)/20:4(5Z,8Z,11Z,14Z)); catalysed by 1-acyl-sn-glycerol-3-phosphate acyltransferase delta (AGPAT4)
4. Transport: PA(18:1(11Z)/20:4(5Z,8Z,11Z,14Z)) [Mitochondrial Outer Membrane] => PA(18:1(11Z)/20:4(5Z,8Z,11Z,14Z)) [Mitochondrial Inner Membrane]
5. Cytidine triphosphate + PA(18:1(11Z)/20:4(5Z,8Z,11Z,14Z)) => CDP-DG(18:1(11Z)/20:4(5Z,8Z,11Z,14Z)) + Pyrophosphate; catalysed by Phosphatidate cytidylyltransferase 2 (CDS2); EC 2.7.7.41
6. CDP-DG(18:1(11Z)/20:4(5Z,8Z,11Z,14Z)) + Glycerol 3-phosphate => Cytidine monophosphate + PGP(18:1(11Z)/20:4(5Z,8Z,11Z,14Z)); catalysed by CDP-diacylglycerol--glycerol-3-phosphate 3-phosphatidyltransferase, mitochondrial (PGS1); EC 2.7.8.5
7. Water + PGP(18:1(11Z)/20:4(5Z,8Z,11Z,14Z)) => PG(18:1(11Z)/20:4(5Z,8Z,11Z,14Z)) + Phosphate; catalysed by Protein tyrosine phosphatase, mitochondrial 1 (PTPMT1)
8. CDP-DG(20:4(5Z,8Z,11Z,14Z)/18:2(9Z,12Z)) + PG(18:1(11Z)/20:4(5Z,8Z,11Z,14Z)) => Cytidine monophosphate + CL(18:1(11Z)/20:4(5Z,8Z,11Z,14Z)/20:4(5Z,8Z,11Z,14Z)/18:2(9Z,12Z)); catalysed by CRLS1 protein (CRLS1)

## Linked pathways
Glycolysis via Dihydroxyacetone phosphate

## Proteins
Glycerol-3-phosphate dehydrogenase [NAD(+)], cytoplasmic (GPD1, Q5EA88); Phosphatidate cytidylyltransferase 2 (CDS2, A0JNC1); Dihydroxyacetone phosphate acyltransferase (GNPAT, A4IF87); CDP-diacylglycerol--glycerol-3-phosphate 3-phosphatidyltransferase, mitochondrial (PGS1, Q2KJ28); CRLS1 protein (CRLS1, A5PJS7); Protein tyrosine phosphatase, mitochondrial 1 (PTPMT1, Q2NKZ7); 1-acyl-sn-glycerol-3-phosphate acyltransferase delta (AGPAT4, Q5E9R2)

## Metabolites
Arachidonyl-CoA; CDP-DG(18:1(11Z)/20:4(5Z,8Z,11Z,14Z)); CDP-DG(20:4(5Z,8Z,11Z,14Z)/18:2(9Z,12Z)); CL(18:1(11Z)/20:4(5Z,8Z,11Z,14Z)/20:4(5Z,8Z,11Z,14Z)/18:2(9Z,12Z)); Coenzyme A; Cytidine monophosphate; Cytidine triphosphate; Dihydroxyacetone phosphate; Glycerol 3-phosphate; Hydrogen Ion; LPA(18:1(11Z)/0:0); NAD; NADH; PA(18:1(11Z)/20:4(5Z,8Z,11Z,14Z)); PG(18:1(11Z)/20:4(5Z,8Z,11Z,14Z)); PGP(18:1(11Z)/20:4(5Z,8Z,11Z,14Z)); Phosphate; Pyrophosphate; Water; cis-Vaccenoyl-CoA

## References
PMID 22409430, PMID 16305752, PMID 19393038